Universal-model-MNXref-all (YunliEricHsieh/IMIC): Reactions with no subsystem (part 27 of 226)
Organism: an organism or community that the file does not name
64337 reactions.

6968. MNXR102128_c
   Undecaprenyl-diphosphate-galactose-rhamnose-mannose-abequose + Undecaprenyl-diphosphate-O-antigene-6x <-> undecaprenyl diphosphate + Undecaprenyl-diphosphate-O-antigene-7x  (cytosol)

6969. MNXR102129_c
   Undecaprenyl-diphosphate-galactose-rhamnose-mannose-abequose + Undecaprenyl-diphosphate-O-antigene-7x <-> undecaprenyl diphosphate + Undecaprenyl-diphosphate-O-antigene-8x  (cytosol)

6970. MNXR102130_c
   Undecaprenyl-diphosphate-galactose-rhamnose-mannose-abequose + Undecaprenyl-diphosphate-O-antigene-8x <-> undecaprenyl diphosphate + Undecaprenyl-diphosphate-O-antigene-9x  (cytosol)

6971. MNXR102131_c
   Undecaprenyl-diphosphate-galactose-rhamnose-mannose-abequose + Undecaprenyl-diphosphate-O-antigene-9x <-> undecaprenyl diphosphate + Undecaprenyl-diphosphate-O-antigene-10x  (cytosol)

6972. MNXR103146_c
   undecaprenyl diphosphate + Peptidoglycan subunit (for Mycobacterium tuberculosis) <-> undecaprenyldiphospho-N-acetyl-(N-acetylglucosaminyl)muramoyl-L-alanyl-D-glutamyl-L-lysyl-D-alanyl-D-alanine  (cytosol)

6973. MNXR136397_c
   di-trans,octa-cis-undecaprenyl diphosphate + Peptidoglycan subunit (for Mycobacterium tuberculosis) <-> undecaprenyldiphospho-N-acetyl-(N-acetylglucosaminyl)muramoyl-L-alanyl-D-glutamyl-L-lysyl-D-alanyl-D-alanine  (cytosol)

6974. MNXR137572_c
   di-trans,octa-cis-undecaprenyl diphosphate + peptidoglycan-subunit--for-Mycobacterium-tuberculosis-TB1 <-> undecaprenyldiphospho-N-acetyl-(N-acetylglucosaminyl)muramoyl-L-alanyl-D-glutamyl-L-lysyl-D-alanyl-D-alanine  (cytosol)

6975. MNXR160554_c
   Peptidoglycan + undecaprenyl diphosphate <-> undecaprenyldiphospho-N-acetyl-(N-acetylglucosaminyl)muramoyl-L-alanyl-D-glutamyl-L-lysyl-D-alanyl-D-alanine  (cytosol)

6976. MNXR188950_c
   UDP + undecaprenyldiphospho-N-acetyl-(N-acetylglucosaminyl)muramoyl-L-alanyl-D-glutamyl-L-lysyl-D-alanyl-D-alanine <-> UDP-N-acetyl-alpha-D-glucosamine + Undecaprenyl-diphospho-N-acetylmuramoyl-L-alanyl-D-glutamyl-L-lysyl- D-alanyl-D-alanine  (cytosol)

6977. MNXR143130_c
   10 UDP-N-acetyl-alpha-D-glucosamine + Dolichol phosphate, human liver homolog <-> 10 UMP + N-Acetyl-D-glucosaminyldiphosphodolichol, human liver homolog  (cytosol)

6978. MNXR137797_c
   UMP + Pseudomonas aeruginosa Lipid X <-> UDP-2-NH-(3OH-C12:0),3-O-(3OH-C10:0)glucosamine + H2O  (cytosol)

6979. MNXR137787_c
   UDP + Pseudomonas Lipid A Disaccharide <-> Pseudomonas aeruginosa Lipid X + UDP-2-NH-(3OH-C12:0),3-O-(3OH-C10:0)glucosamine  (cytosol)

6980. MNXR137794_c
   UDP-3-O-(3OH-C10:0)-D-glucosamine + D-3-Hydroxydodecanoyl-[acp] <-> ACP + UDP-2-NH-(3OH-C12:0),3-O-(3OH-C10:0)glucosamine  (cytosol)

6981. MNXR134954_c
   octadecanoyl-CoA + ACP <-> CoA + Octodecanoyl-ACP  (cytosol)

6982. MNXR134958_c
   NADP(+) + Octodecanoyl-ACP <-> NADPH + trans-Octodec-2-enoyl-ACP  (cytosol)

6983. MNXR134957_c
   3-Hydroxyoctodecanoyl-ACP <-> trans-Octodec-2-enoyl-ACP + H2O  (cytosol)

6984. MNXR134959_c
   NADH + trans-Octodec-2-enoyl-ACP <-> Octodecanoyl-ACP + NAD(+)  (cytosol)

6985. MNXR103757_c
   H(+) + NADH + 3-oxopalmitoleoyl-CoA <-> (S)-3-hydroxypalmitoleoyl-CoA + NAD(+)  (cytosol)

6986. MNXR103758_c
   H(+) + NADH + 3-oxo-(7Z)-tetradecenoyl-CoA <-> Cis-(3S)-hydroxytetradec-7-enoyl-CoA + NAD(+)  (cytosol)

6987. MNXR103759_c
   H(+) + NADH + 3-oxolaur-cis-5-enoyl-CoA <-> 3(S)-3-hydroxydodecen-(5Z)-oyl-CoA + NAD(+)  (cytosol)

6988. MNXR103764_c
   H(+) + NADH + 12-oxo-leukotriene B4 <-> leukotriene B4 + NAD(+)  (cytosol)

6989. MNXR103939_c
   2 leukotriene B4 <-> 2 12-hydroxyeicosatetraenoate + O2  (cytosol)

6990. MNXR158401_c
   leukotriene B4 + H2O <-> 12-hydroxyeicosatetraenoate + O2  (cytosol)

6991. MNXR108485_c
   leukotriene B4 + NADP(+) <-> H(+) + 12-oxo-leukotriene B4 + NADPH  (cytosol)

6992. MNXR169864_c
   H(+) + NADH + 12-oxo-leukotriene B4 <-> 12-oxo-(5S)-hydroxy-(6Z,8E,14Z)-eicosatrienoate + NAD(+)  (cytosol)

6993. MNXR103766_c
   2 H(+) + NADH + W-carboxy leukotriene B4 <-> 20-oxo-leukotriene B4 + NAD(+) + H2O  (cytosol)

6994. MNXR103771_c
   20-dihydroxyleukotriene B4 <-> 20-oxo-leukotriene B4 + H2O  (cytosol)

6995. MNXR103793_c
   NADH + 17beta-hydroxy-5alpha-androstan-3-one <-> androst-5-en-3beta,17beta-diol + NAD(+)  (cytosol)

6996. MNXR107545_c
   H(+) + NADH + testosterone <-> androst-5-en-3beta,17beta-diol + NAD(+)  (cytosol)

6997. MNXR134318_c
   H(+) + testosterone + NADPH <-> NADP(+) + androst-5-en-3beta,17beta-diol  (cytosol)

6998. MNXR107042_c
   H(+) + D-ribulose 5-phosphate + NADPH <-> D-ribitol 5-phosphate + NADP(+)  (cytosol)

6999. MNXR107041_c
   H(+) + NADH + D-ribulose 5-phosphate <-> D-ribitol 5-phosphate + NAD(+)  (cytosol)

7000. MNXR144359_c
   D-ribitol 5-phosphate + NADP(+) <-> H(+) + aldehydo-D-ribose 5-phosphate + NADPH  (cytosol)

7001. MNXR140506_c
   alpha-D-ribose 5-phosphate <-> 2 H(+) + aldehydo-D-ribose 5-phosphate  (cytosol)

7002. MNXR140542_c
   2 H(+) + aldehydo-D-ribose 5-phosphate <-> 5-O-phosphono-beta-D-ribofuranose  (cytosol)

7003. MNXR119299_c
   alpha-D-ribose 5-phosphate <-> 5-O-phosphono-beta-D-ribofuranose  (cytosol)

7004. MNXR140906_c
   H(+) + 3-amino-3-deoxy-D-fructose 6-phosphate + aldehydo-D-ribose 5-phosphate <-> Iminoerythrose 4-phosphate + D-sedoheptulose 7-phosphate  (cytosol)

7005. MNXR110377_c
   H(+) + Iminoerythrose 4-phosphate + phosphoenolpyruvate + H2O <-> AminoDAHP + phosphate  (cytosol)

7006. MNXR110378_c
   2 H(+) + AminoDHQ + phosphate <-> AminoDAHP  (cytosol)

7007. MNXR143581_c
   alpha-D-ribose 5-phosphate + 3-amino-3-deoxy-D-fructose 6-phosphate <-> H(+) + Iminoerythrose 4-phosphate + D-sedoheptulose 7-phosphate  (cytosol)

7008. MNXR134290_c
   H(+) + CDP + sedoheptulose 1,7-bisphosphate <-> CTP + D-sedoheptulose 7-phosphate  (cytosol)

7009. MNXR106587_c
   CTP <-> diphosphate + 3',5'-cyclic CMP  (cytosol)

7010. MNXR136082_c
   H(+) + CMP <-> 3',5'-cyclic CMP + H2O  (cytosol)

7011. MNXR108130_c
   H(+) + CTP + N-methylethanolamine phosphate <-> diphosphate + CDP-N-methylethanolamine  (cytosol)

7012. MNXR123651_c
   CMP + monomethylphosphatidylethanolamine 36:2 <-> CDP-N-methylethanolamine + a 1,2-diacyl-sn-glycerol  (cytosol)

7013. MNXR166920_c
   CMP + 1,2-diacyl-sn-glycero-3-phospho-N-methylethanolamine <-> a 1,2-diacyl-sn-glycerol + CDP-N-methylethanolamine  (cytosol)

7014. MNXR165398_c
   a 1,2-diacyl-sn-glycero-3-phosphate + ADP <-> a 1,2-diacyl-sn-glycerol + ATP  (cytosol)

7015. MNXR165413_c
   a 1,2-diacyl-sn-glycero-3-phosphocholine + H2O <-> a 1,2-diacyl-sn-glycerol + phosphocholine  (cytosol)

7016. MNXR165432_c
   a 1,2-diacyl-sn-glycerol + an acyl-CoA <-> CoA + a triacyl-sn-glycerol  (cytosol)

7017. MNXR165644_c
   a 1,2-diacyl-sn-glycerol + a glycerophospholipid <-> a triacyl-sn-glycerol + a monoacylglycerophospholipid  (cytosol)

7018. MNXR166792_c
   a 1,2-diacyl-sn-glycero-3-phosphocholine + a 1,2-diacyl-sn-glycerol <-> a 1-acyl-sn-glycero-3-phosphocholine + a triacyl-sn-glycerol  (cytosol)

7019. MNXR165568_c
   a 1,2-diacyl-sn-glycero-3-phosphocholine + CoA <-> a 1-acyl-sn-glycero-3-phosphocholine + an acyl-CoA  (cytosol)

7020. MNXR165710_c
   a 1-acyl-sn-glycero-3-phosphocholine + H2O <-> sn-glycerol 3-phosphocholine + a fatty acid  (cytosol)

7021. MNXR101126_c
   (9Z,12Z)-octadecadienoate + sn-glycerol 3-phosphocholine <-> Lysophosphatidylcholine (homo sapiens, C18:2) + H2O  (cytosol)

7022. MNXR102891_c
   hexadecanoate + Lysophosphatidylcholine (homo sapiens, C18:2) <-> Phosphatidylcholine (homo sapiens, C18:2, C16:0) + H2O  (cytosol)

7023. MNXR96605_c
   CDP-choline + Diacylglycerol (homo sapiens, C18:2, C16:0) <-> CMP + Phosphatidylcholine (homo sapiens, C18:2, C16:0)  (cytosol)

7024. MNXR102892_c
   (9Z)-octadecenoate + Lysophosphatidylcholine (homo sapiens, C18:2) <-> Phosphatidylcholine (homo sapiens, C18:2, C18:1) + H2O  (cytosol)

7025. MNXR96606_c
   CDP-choline + Diacylglycerol (homo sapiens, C18:2, C18:1) <-> CMP + Phosphatidylcholine (homo sapiens, C18:2, C18:1)  (cytosol)

7026. MNXR102893_c
   (9Z,12Z)-octadecadienoate + Lysophosphatidylcholine (homo sapiens, C18:2) <-> Pchol hs 18 2 18 2 + H2O  (cytosol)

7027. MNXR96607_c
   CDP-choline + Dag hs 18 2 18 2 <-> CMP + Pchol hs 18 2 18 2  (cytosol)

7028. MNXR102894_c
   (5Z,8Z,11Z,14Z)-eicosatetraenoate + Lysophosphatidylcholine (homo sapiens, C18:2) <-> Pchol hs 18 2 20 4 + H2O  (cytosol)

7029. MNXR96608_c
   CDP-choline + Dag hs 18 2 20 4 <-> CMP + Pchol hs 18 2 20 4  (cytosol)

7030. MNXR119332_c
   a 1-acyl-sn-glycero-3-phosphocholine + CoA <-> sn-glycerol 3-phosphocholine + an acyl-CoA  (cytosol)

7031. MNXR134447_c
   sn-glycerol 3-phosphocholine + unsaturated fatty acid anion <-> a 1-(1-alkenyl)-sn-glycero-3-phosphocholine + H2O  (cytosol)

7032. MNXR121129_c
   phosphocholine + a 1-alk-1-enyl-sn-glycerol <-> a 1-(1-alkenyl)-sn-glycero-3-phosphocholine + H2O  (cytosol)

7033. MNXR121133_c
   a 1-O-(alk-1-enyl)-sn-3-phosphoglycerol + choline <-> a 1-(1-alkenyl)-sn-glycero-3-phosphocholine + H2O  (cytosol)

7034. MNXR147784_c
   an aldehyde + sn-glycerol 3-phosphocholine <-> a 1-(1-alkenyl)-sn-glycero-3-phosphocholine + H2O  (cytosol)

7035. MNXR148009_c
   a 1-(1-alkenyl)-sn-glycero-3-phosphocholine + Alkanate <-> Plasmenylcholine + H2O  (cytosol)

7036. MNXR111043_c
   ethanolamine + Plasmenylcholine <-> O-1-Alk-1-enyl-2-acyl-sn-glycero-3-phosphoethanolamine + choline  (cytosol)

7037. MNXR108971_c
   2 Ferricytochrome b5 + O-1-Alk-1-enyl-2-acyl-sn-glycero-3-phosphoethanolamine + 2 H2O <-> 2 Ferrocytochrome b5 + 1-O-alkyl-2-acyl-sn-glycero-3-phosphoethanolamine + O2  (cytosol)

7038. MNXR110317_c
   N-Acylsphingosine + 2 Ferricytochrome b5 + 2 H2O <-> Dihydroceramide + 2 Ferrocytochrome b5 + O2  (cytosol)

7039. MNXR149606_c
   Dihydroceramide + CoA <-> Acyl-CoA + sphinganine  (cytosol)

7040. MNXR112486_c
   CoA + 1-Phosphatidyl-D-myo-inositol <-> Acyl-CoA + a 1-acyl-sn-glycero-3-phospho-(1D-myo-inositol)  (cytosol)

7041. MNXR112487_c
   Phosphatidylserine + CoA <-> 1-Acyl-sn-glycero-3-phosphoserine + Acyl-CoA  (cytosol)

7042. MNXR163890_c
   1-Acyl-sn-glycero-3-phosphoserine + H2O <-> Fatty acid + glycerophosphoserine  (cytosol)

7043. MNXR113150_c
   alpha-Hydroxy fatty acid + H2O <-> H2O2 + Fatty acid  (cytosol)

7044. MNXR113151_c
   3-Hydroxy fatty acid + H2O <-> H2O2 + Fatty acid  (cytosol)

7045. MNXR139667_c
   Cardiolipin + H2O <-> 2-monolysocardiolipin + Fatty acid  (cytosol)

7046. MNXR139666_c
   CoA + Cardiolipin <-> Acyl-CoA + 2-monolysocardiolipin  (cytosol)

7047. MNXR112488_c
   1-Acyl-sn-glycero-3-phosphoglycerol + Acyl-CoA <-> Phosphatidylglycerol + CoA  (cytosol)

7048. MNXR108413_c
   Phosphatidylglycerol + L-Lysyl-tRNA <-> 3-O-L-Lysyl-1-O-phosphatidylglycerol + a tRNALys  (cytosol)

7049. MNXR116033_c
   L-lysine + ATP + a tRNALys <-> diphosphate + an L-lysyl-[tRNALys] + AMP  (cytosol)

7050. MNXR116035_c
   an L-lysyl-[tRNALys] + phosphatidylglycerol 12:0 <-> 3-O-L-lysyl-1-O-phosphatidylglycerol + a tRNALys  (cytosol)

7051. MNXR145482_c
   L-lysine + ATP + a tRNALys <-> diphosphate + AMP + L-Lysine-tRNA (Lys)  (cytosol)

7052. MNXR145483_c
   L-lysine + ATP + a tRNALys <-> diphosphate + AMP + L-Lysyl-tRNA  (cytosol)

7053. MNXR145484_c
   L-lysine + ATP + a tRNALys <-> diphosphate + AMP + L-Lysyl-tRNA(Lys)  (cytosol)

7054. MNXR194728_c
   L-lysine + Acc-tRNA(Lys) + ATP <-> diphosphate + AMP + L-Lysyl-tRNA(Lys)  (cytosol)

7055. MNXR145485_c
   L-lysine + ATP + a tRNALys <-> diphosphate + AMP + L-Lysyl-tRNA  (cytosol)

7056. MNXR135259_c
   1,2-diacyl-sn-glycero-3-phospho-1'-(3'-O-L-lysyl)-sn-glycerol + tRNA <-> Phosphatidylglycerol + L-Lysyl-tRNA  (cytosol)

7057. MNXR136610_c
   sn-glycerol 3-phosphate + 15 Phosphatidylglycerol + 15 H2O <-> 15 1,2-Diacyl-sn-glycerol + (glycerol phosphate)(16)  (cytosol)

7058. MNXR135446_c
   phosphatidylethanolamine <-> 1,2-Diacyl-sn-glycerol  (cytosol)

7059. MNXR135530_c
   UDP + SQDG <-> UDP-alpha-D-6-sulfoquinovose + 1,2-Diacyl-sn-glycerol  (cytosol)

7060. MNXR104512_c
   UDP + Sulfoquinovosyldiacylglycerol (n-C18 2) <-> 1,2-Diacyl-sn-glycerol (dioctadec-9-12-dienoyl, n-C18 2) + UDP-alpha-D-6-sulfoquinovose + H2O  (cytosol)

7061. MNXR102365_c
   1,2-Diacyl-sn-glycerol (dioctadec-9-12-dienoyl, n-C18 2) + phosphate <-> 1,2-dioctadec-9-12-dienoyl-sn-glycerol 3-phosphate + H2O  (cytosol)

7062. MNXR154479_c
   1,2-dioctadec-9-12-dienoyl-sn-glycerol 3-phosphate + CoA <-> 1-octadec-9-12-dienoyl-sn-glycerol 3-phosphate + (9Z,12Z)-octadecadienoyl-CoA  (cytosol)

7063. MNXR157496_c
   1-octadec-9-12-dienoyl-sn-glycerol 3-phosphate + CoA <-> sn-glycerol 3-phosphate + (9Z,12Z)-octadecadienoyl-CoA  (cytosol)

7064. MNXR101143_c
   H(+) + (9Z)-tetradecenoate + sn-glycerol 3-phosphate <-> a1-tetradec-7-enoyl-sn-glycerol 3-phosphate + H2O  (cytosol)

7065. MNXR102991_c
   2 H(+) + (9Z)-tetradecenoate + a1-tetradec-7-enoyl-sn-glycerol 3-phosphate <-> 1,2-ditetradec-7-enoyl-sn-glycerol 3-phosphate + H2O  (cytosol)

7066. MNXR102349_c
   H(+) + 1,2-Diacyl-sn-glycerol (ditetradec-7-enoyl, n-C14:1) + phosphate <-> 1,2-ditetradec-7-enoyl-sn-glycerol 3-phosphate + H2O  (cytosol)

7067. MNXR102969_c
   (9Z)-tetradecenoate + 2-tetradec-7-enoyl-sn-glycerol 3-phosphate <-> 1,2-ditetradec-7-enoyl-sn-glycerol 3-phosphate + H2O  (cytosol)

7068. MNXR135725_c
   (Z)-tetradec-7-enoyl-[acyl-carrier protein] + a1-tetradec-7-enoyl-sn-glycerol 3-phosphate <-> ACP + 1,2-ditetradec-7-enoyl-sn-glycerol 3-phosphate  (cytosol)

7069. MNXR134955_c
   3-Oxooctodecanoyl-ACP + CO2 + ACP <-> palmitoyl-[acyl-carrier protein] (OLD) + Malonyl-acyl-carrierprotein-  (cytosol)

7070. MNXR114409_c
   (4Z)-Hexadec-4-enoyl-[acyl-carrier protein] + 2 an oxidized ferredoxin [iron-sulfur] cluster + 2 H2O <-> 2 a reduced ferredoxin [iron-sulfur] cluster + palmitoyl-[acyl-carrier protein] (OLD) + O2  (cytosol)

7071. MNXR113950_c
   neopikromycin + 2 an oxidized ferredoxin [iron-sulfur] cluster + H2O <-> 2 a reduced ferredoxin [iron-sulfur] cluster + O2 + narbomycin  (cytosol)

7072. MNXR113951_c
   novapikromycin + 4 an oxidized ferredoxin [iron-sulfur] cluster + 2 H2O <-> 4 a reduced ferredoxin [iron-sulfur] cluster + 2 O2 + narbomycin  (cytosol)

7073. MNXR113952_c
   10-deoxymethymycin + 4 a reduced ferredoxin [iron-sulfur] cluster + 2 O2 <-> novamethymycin + 4 an oxidized ferredoxin [iron-sulfur] cluster + 2 H2O  (cytosol)

7074. MNXR119145_c
   neomethymycin + 2 a reduced ferredoxin [iron-sulfur] cluster + O2 <-> novamethymycin + 2 an oxidized ferredoxin [iron-sulfur] cluster + H2O  (cytosol)

7075. MNXR119146_c
   methymycin + 2 a reduced ferredoxin [iron-sulfur] cluster + O2 <-> novamethymycin + 2 an oxidized ferredoxin [iron-sulfur] cluster + H2O  (cytosol)

7076. MNXR167833_c
   4 oxidized [2Fe-2S]-[ferredoxin] + novamethymycin + 2 H2O <-> 4 reduced [2Fe-2S]-[ferredoxin] + 10-deoxymethymycin + 2 O2  (cytosol)

7077. MNXR165483_c
   2 oxidized [2Fe-2S]-[ferredoxin] + CoA + 3-methyl-2-oxobutanoate <-> 2 reduced [2Fe-2S]-[ferredoxin] + 2-methylpropanoyl-CoA + CO2  (cytosol)

7078. MNXR165488_c
   2 oxidized [2Fe-2S]-[ferredoxin] + (9Z)-octadecenoyl-[ACP] + 2 H2O <-> 2 reduced [2Fe-2S]-[ferredoxin] + octadecanoyl-[ACP] + O2  (cytosol)

7079. MNXR165512_c
   2 oxidized [2Fe-2S]-[ferredoxin] + 2 L-glutamate <-> 2 reduced [2Fe-2S]-[ferredoxin] + 2-oxoglutarate + L-glutamine  (cytosol)

7080. MNXR165543_c
   2 oxidized [2Fe-2S]-[ferredoxin] + indole-3-pyruvate + CoA <-> 2 reduced [2Fe-2S]-[ferredoxin] + CO2 + S-2-(indol-3-yl)acetyl-CoA  (cytosol)

7081. MNXR165556_c
   2 oxidized [2Fe-2S]-[ferredoxin] + pyruvate + CoA <-> 2 reduced [2Fe-2S]-[ferredoxin] + acetyl-CoA + CO2  (cytosol)

7082. MNXR165652_c
   2 oxidized [2Fe-2S]-[ferredoxin] + (6S)-5-methyl-5,6,7,8-tetrahydrofolate <-> 2 reduced [2Fe-2S]-[ferredoxin] + (6R)-5,10-methylene-5,6,7,8-tetrahydrofolate  (cytosol)

7083. MNXR165694_c
   2 oxidized [2Fe-2S]-[ferredoxin] + all-trans-violaxanthin + H2O <-> 2 reduced [2Fe-2S]-[ferredoxin] + all-trans-antheraxanthin + O2  (cytosol)

7084. MNXR165724_c
   4 oxidized [2Fe-2S]-[ferredoxin] + (2R,3Z)-phycocyanobilin <-> 4 reduced [2Fe-2S]-[ferredoxin] + biliverdin IXalpha  (cytosol)

7085. MNXR165799_c
   2 oxidized [2Fe-2S]-[ferredoxin] + (3Z)-phytochromobilin <-> 2 reduced [2Fe-2S]-[ferredoxin] + biliverdin IXalpha  (cytosol)

7086. MNXR165802_c
   2 oxidized [2Fe-2S]-[ferredoxin] + an aldehyde + H2O <-> 2 reduced [2Fe-2S]-[ferredoxin] + a carboxylate  (cytosol)

7087. MNXR165810_c
   NADH + 2 oxidized [2Fe-2S]-[ferredoxin] <-> 2 reduced [2Fe-2S]-[ferredoxin] + NAD(+)  (cytosol)

7088. MNXR165815_c
   2 oxidized [2Fe-2S]-[ferredoxin] + [[Fe-S] cluster scaffold protein carrying a second [4Fe-4S](2+) cluster] + N(6)-octanoyl-L-lysyl-[protein] + 2 (S)-S-adenosyl-L-methionine <-> 2 reduced [2Fe-2S]-[ferredoxin] + (R)-N(6)-dihydrolipoyl-L-lysyl-[protein] + [[Fe-S] cluster scaffold protein] + 2 5'-deoxyadenosine + 2 hydrogen sulfide + 4 Fe(3+) + 2 L-methionine  (cytosol)

7089. MNXR165867_c
   2 oxidized [2Fe-2S]-[ferredoxin] + 2-oxoglutarate + CoA <-> 2 reduced [2Fe-2S]-[ferredoxin] + succinyl-CoA + CO2  (cytosol)

7090. MNXR165877_c
   2 oxidized [2Fe-2S]-[ferredoxin] + H2 <-> 2 reduced [2Fe-2S]-[ferredoxin]  (cytosol)

7091. MNXR165902_c
   2 oxidized [2Fe-2S]-[ferredoxin] + betaine aldehyde hydrate + H2O <-> 2 reduced [2Fe-2S]-[ferredoxin] + O2 + choline  (cytosol)

7092. MNXR165923_c
   nitrite + 6 reduced [2Fe-2S]-[ferredoxin] <-> 6 oxidized [2Fe-2S]-[ferredoxin] + NH4(+) + 2 H2O  (cytosol)

7093. MNXR166050_c
   2 oxidized [2Fe-2S]-[ferredoxin] + N-formylmethanofuran + H2O <-> 2 reduced [2Fe-2S]-[ferredoxin] + CO2 + methanofuran  (cytosol)

7094. MNXR166072_c
   2 oxidized [2Fe-2S]-[ferredoxin] + NADPH <-> 2 reduced [2Fe-2S]-[ferredoxin] + NADP(+)  (cytosol)

7095. MNXR166088_c
   2 oxidized [2Fe-2S]-[ferredoxin] + 3,4-dihydroxy-5-all-trans-hexaprenylbenzoate + H2O <-> 2 reduced [2Fe-2S]-[ferredoxin] + 4-hydroxy-3-all-trans-hexaprenylbenzoate + O2  (cytosol)

7096. MNXR166121_c
   2 oxidized [2Fe-2S]-[ferredoxin] + CO + H2O <-> 2 reduced [2Fe-2S]-[ferredoxin] + CO2  (cytosol)

7097. MNXR166146_c
   8 oxidized [2Fe-2S]-[ferredoxin] + H2 + 16 ADP + 2 NH4(+) + 16 phosphate <-> 8 reduced [2Fe-2S]-[ferredoxin] + 16 ATP + N2 + 16 H2O  (cytosol)

7098. MNXR166171_c
   nitrite + 2 oxidized [2Fe-2S]-[ferredoxin] + H2O <-> 2 reduced [2Fe-2S]-[ferredoxin] + nitrate  (cytosol)

7099. MNXR166186_c
   (4R,5S)-dethiobiotin + 2 reduced [2Fe-2S]-[ferredoxin] + [sulfur carrier]-SH + 2 (S)-S-adenosyl-L-methionine <-> 2 oxidized [2Fe-2S]-[ferredoxin] + [sulfur carrier]-H + 2 5'-deoxyadenosine + biotin + 2 L-methionine  (cytosol)

7100. MNXR166255_c
   6 oxidized [2Fe-2S]-[ferredoxin] + hydrogen sulfide + 3 H2O <-> 6 reduced [2Fe-2S]-[ferredoxin] + sulfite  (cytosol)

7101. MNXR166323_c
   2 oxidized [2Fe-2S]-[ferredoxin] + all-trans-antheraxanthin + H2O <-> 2 reduced [2Fe-2S]-[ferredoxin] + all-trans-zeaxanthin + O2  (cytosol)

7102. MNXR166327_c
   2 oxidized [2Fe-2S]-[ferredoxin] + D-glyceraldehyde 3-phosphate + H2O <-> 2 reduced [2Fe-2S]-[ferredoxin] + (2R)-3-phosphoglycerate  (cytosol)

7103. MNXR166331_c
   2 oxidized [2Fe-2S]-[ferredoxin] + [ThiI sulfur-carrier protein]-L-cysteine + a 4-thiouridine in tRNA + diphosphate + AMP <-> 2 reduced [2Fe-2S]-[ferredoxin] + [ThiI sulfur-carrier protein]-S-sulfanyl-L-cysteine + a uridine in tRNA + ATP  (cytosol)

7104. MNXR166356_c
   2 oxidized [2Fe-2S]-[ferredoxin] + isopentenyl diphosphate + H2O <-> 2 reduced [2Fe-2S]-[ferredoxin] + (2E)-4-hydroxy-3-methylbut-2-enyl diphosphate  (cytosol)

7105. MNXR166357_c
   2 oxidized [2Fe-2S]-[ferredoxin] + 5-O-beta-D-mycaminosyltylonolide + H2O <-> 2 reduced [2Fe-2S]-[ferredoxin] + 20-oxo-5-O-beta-D-mycaminosyltylonolide + O2  (cytosol)

7106. MNXR166369_c
   2 oxidized [2Fe-2S]-[ferredoxin] + primary fluorescent chlorophyll catabolite <-> 2 reduced [2Fe-2S]-[ferredoxin] + red chlorophyll catabolite  (cytosol)

7107. MNXR166373_c
   2 oxidized [2Fe-2S]-[ferredoxin] + dimethylallyl diphosphate + H2O <-> 2 reduced [2Fe-2S]-[ferredoxin] + (2E)-4-hydroxy-3-methylbut-2-enyl diphosphate  (cytosol)

7108. MNXR166448_c
   2 oxidized [2Fe-2S]-[ferredoxin] + 3,3'-biflaviolin + 2 H2O <-> 2 reduced [2Fe-2S]-[ferredoxin] + O2 + 2 flaviolin  (cytosol)

7109. MNXR166449_c
   2 oxidized [2Fe-2S]-[ferredoxin] + 3,8'-biflaviolin + 2 H2O <-> 2 reduced [2Fe-2S]-[ferredoxin] + O2 + 2 flaviolin  (cytosol)

7110. MNXR166459_c
   2 oxidized [2Fe-2S]-[ferredoxin] + (2E)-4-hydroxy-3-methylbut-2-enyl diphosphate + H2O <-> 2 reduced [2Fe-2S]-[ferredoxin] + 2-C-methyl-D-erythritol 2,4-cyclic diphosphate  (cytosol)

7111. MNXR166644_c
   2 oxidized [2Fe-2S]-[ferredoxin] + 2 H2 + NAD(+) <-> NADH + 2 reduced [2Fe-2S]-[ferredoxin]  (cytosol)

7112. MNXR166648_c
   2 oxidized [2Fe-2S]-[ferredoxin] + beta-cryptoxanthin + H2O <-> 2 reduced [2Fe-2S]-[ferredoxin] + O2 + all-trans-beta-carotene  (cytosol)

7113. MNXR166649_c
   2 oxidized [2Fe-2S]-[ferredoxin] + all-trans-zeaxanthin + H2O <-> 2 reduced [2Fe-2S]-[ferredoxin] + beta-cryptoxanthin + O2  (cytosol)

7114. MNXR166650_c
   4 oxidized [2Fe-2S]-[ferredoxin] + all-trans-zeaxanthin + 2 H2O <-> 4 reduced [2Fe-2S]-[ferredoxin] + 2 O2 + all-trans-beta-carotene  (cytosol)

7115. MNXR166721_c
   4 oxidized [2Fe-2S]-[ferredoxin] + pentalen-13-al + 3 H2O <-> 4 reduced [2Fe-2S]-[ferredoxin] + pentalenene + 2 O2  (cytosol)

7116. MNXR166722_c
   2 oxidized [2Fe-2S]-[ferredoxin] + pentalen-13-ol + H2O <-> 2 reduced [2Fe-2S]-[ferredoxin] + pentalenene + O2  (cytosol)

7117. MNXR166723_c
   2 oxidized [2Fe-2S]-[ferredoxin] + pentalen-13-al + 2 H2O <-> 2 reduced [2Fe-2S]-[ferredoxin] + pentalen-13-ol + O2  (cytosol)

7118. MNXR166731_c
   2 oxidized [2Fe-2S]-[ferredoxin] + chlorophyllide a + H2O <-> 2 reduced [2Fe-2S]-[ferredoxin] + 7(1)-hydroxychlorophyllide a  (cytosol)

7119. MNXR166740_c
   2 oxidized [2Fe-2S]-[ferredoxin] + (25S)-3-oxocholest-4-en-26-ol + H2O <-> 2 reduced [2Fe-2S]-[ferredoxin] + O2 + cholest-4-en-3-one  (cytosol)

7120. MNXR166751_c
   2 oxidized [2Fe-2S]-[ferredoxin] + 2-oxobutanoate + CoA <-> 2 reduced [2Fe-2S]-[ferredoxin] + propanoyl-CoA + CO2  (cytosol)

7121. MNXR166755_c
   2 oxidized [2Fe-2S]-[ferredoxin] + L-glutamate + H2O <-> 2 reduced [2Fe-2S]-[ferredoxin] + 2-oxoglutarate + NH4(+)  (cytosol)

7122. MNXR166756_c
   2 oxidized [2Fe-2S]-[ferredoxin] + 9alpha-hydroxyandrosta-1,4-diene-3,17-dione + H2O <-> 2 reduced [2Fe-2S]-[ferredoxin] + androsta-1,4-diene-3,17-dione + O2  (cytosol)

7123. MNXR166770_c
   4 oxidized [2Fe-2S]-[ferredoxin] + all-trans-violaxanthin + 2 H2O <-> 4 reduced [2Fe-2S]-[ferredoxin] + all-trans-zeaxanthin + 2 O2  (cytosol)

7124. MNXR166826_c
   4 oxidized [2Fe-2S]-[ferredoxin] + spheroiden-2-one + 3 H2O <-> 4 reduced [2Fe-2S]-[ferredoxin] + spheroidene + 2 O2  (cytosol)

7125. MNXR166827_c
   4 oxidized [2Fe-2S]-[ferredoxin] + 2,2'-dioxospirilloxanthin + 3 H2O <-> 4 reduced [2Fe-2S]-[ferredoxin] + 2-oxospirilloxanthin + 2 O2  (cytosol)

7126. MNXR166828_c
   4 oxidized [2Fe-2S]-[ferredoxin] + 2-oxospirilloxanthin + 3 H2O <-> 4 reduced [2Fe-2S]-[ferredoxin] + spirilloxanthin + 2 O2  (cytosol)

7127. MNXR166978_c
   2 oxidized [2Fe-2S]-[ferredoxin] + pentalenolactone + 2 H2O <-> 2 reduced [2Fe-2S]-[ferredoxin] + pentalenolactone F + O2  (cytosol)

7128. MNXR167255_c
   2 oxidized [2Fe-2S]-[ferredoxin] + ADP + 3-deacetyl-3-vinylbacteriochlorophyllide a + phosphate <-> 2 reduced [2Fe-2S]-[ferredoxin] + chlorophyllide a + ATP + H2O  (cytosol)

7129. MNXR167400_c
   2 oxidized [2Fe-2S]-[ferredoxin] + (4Z)-hexadecenoyl-[ACP] + 2 H2O <-> 2 reduced [2Fe-2S]-[ferredoxin] + hexadecanoyl-[ACP] + O2  (cytosol)

7130. MNXR167726_c
   2 oxidized [2Fe-2S]-[ferredoxin] + pikromycin + H2O <-> 2 reduced [2Fe-2S]-[ferredoxin] + O2 + narbomycin  (cytosol)

7131. MNXR167781_c
   2 oxidized [2Fe-2S]-[ferredoxin] + erythronolide B + H2O <-> 2 reduced [2Fe-2S]-[ferredoxin] + 6-deoxyerythronolide B + O2  (cytosol)

7132. MNXR167829_c
   2 oxidized [2Fe-2S]-[ferredoxin] + neopikromycin + H2O <-> 2 reduced [2Fe-2S]-[ferredoxin] + O2 + narbomycin  (cytosol)

7133. MNXR167830_c
   4 oxidized [2Fe-2S]-[ferredoxin] + novapikromycin + 2 H2O <-> 4 reduced [2Fe-2S]-[ferredoxin] + 2 O2 + narbomycin  (cytosol)

7134. MNXR167831_c
   2 oxidized [2Fe-2S]-[ferredoxin] + methymycin + H2O <-> 2 reduced [2Fe-2S]-[ferredoxin] + 10-deoxymethymycin + O2  (cytosol)

7135. MNXR167832_c
   2 oxidized [2Fe-2S]-[ferredoxin] + neomethymycin + H2O <-> 2 reduced [2Fe-2S]-[ferredoxin] + 10-deoxymethymycin + O2  (cytosol)

7136. MNXR168159_c
   2 oxidized [2Fe-2S]-[ferredoxin] + CoA + a 2-oxocarboxylate <-> 2 reduced [2Fe-2S]-[ferredoxin] + CO2 + an acyl-CoA  (cytosol)

7137. MNXR168164_c
   2 oxidized [2Fe-2S]-[ferredoxin] + [thioredoxin]-dithiol <-> 2 reduced [2Fe-2S]-[ferredoxin] + [thioredoxin]-disulfide  (cytosol)

7138. MNXR168195_c
   2 oxidized [2Fe-2S]-[ferredoxin] + 8-methyladenosine(2503) in 23S rRNA + S-adenosyl-L-homocysteine + 5'-deoxyadenosine + L-methionine <-> 2 reduced [2Fe-2S]-[ferredoxin] + adenosine(2503) in 23S rRNA + 2 (S)-S-adenosyl-L-methionine  (cytosol)

7139. MNXR168231_c
   2 oxidized [2Fe-2S]-[ferredoxin] + 2,7-dihydroxy-5-methyl-1-naphthoate + H2O <-> 2 reduced [2Fe-2S]-[ferredoxin] + 2-hydroxy-5-methyl-1-naphthoate + O2  (cytosol)

7140. MNXR168241_c
   2 oxidized [2Fe-2S]-[ferredoxin] + 2-methyladenosine(2503) in 23S rRNA + S-adenosyl-L-homocysteine + 5'-deoxyadenosine + L-methionine <-> 2 reduced [2Fe-2S]-[ferredoxin] + adenosine(2503) in 23S rRNA + 2 (S)-S-adenosyl-L-methionine  (cytosol)

7141. MNXR168323_c
   2 oxidized [2Fe-2S]-[ferredoxin] + 2-methyladenosine(37) in tRNA + S-adenosyl-L-homocysteine + 5'-deoxyadenosine + L-methionine <-> 2 reduced [2Fe-2S]-[ferredoxin] + adenosine(37) in tRNA + 2 (S)-S-adenosyl-L-methionine  (cytosol)

7142. MNXR168413_c
   2 oxidized [2Fe-2S]-[ferredoxin] + (3beta)-hydroxy-cholest-5-en-26-al + 2 H2O <-> 2 reduced [2Fe-2S]-[ferredoxin] + (25R)-cholest-5-ene-3beta,26-diol + O2  (cytosol)

7143. MNXR168431_c
   2 oxidized [2Fe-2S]-[ferredoxin] + (25R)-3-oxocholest-4-en-26-ol + H2O <-> 2 reduced [2Fe-2S]-[ferredoxin] + O2 + cholest-4-en-3-one  (cytosol)

7144. MNXR168432_c
   2 oxidized [2Fe-2S]-[ferredoxin] + (25R)-3-oxocholest-4-en-26-al + 2 H2O <-> 2 reduced [2Fe-2S]-[ferredoxin] + (25R)-3-oxocholest-4-en-26-ol + O2  (cytosol)

7145. MNXR168433_c
   (25R)-3-oxocholest-4-en-26-oate + 2 oxidized [2Fe-2S]-[ferredoxin] + H2O <-> 2 reduced [2Fe-2S]-[ferredoxin] + (25R)-3-oxocholest-4-en-26-al + O2  (cytosol)

7146. MNXR168861_c
   2 oxidized [2Fe-2S]-[ferredoxin] + a (9Z,12Z)-octadecadienoyl-containing glycerolipid + 2 H2O <-> 2 reduced [2Fe-2S]-[ferredoxin] + a (9Z)-octadecenoyl-containing glycerolipid + O2  (cytosol)

7147. MNXR168869_c
   2 oxidized [2Fe-2S]-[ferredoxin] + (9Z,12Z,15Z)-octadecatrienoyl-containing glycerolipid + 2 H2O <-> 2 reduced [2Fe-2S]-[ferredoxin] + a (9Z,12Z)-octadecadienoyl-containing glycerolipid + O2  (cytosol)

7148. MNXR168870_c
   2 oxidized [2Fe-2S]-[ferredoxin] + a (7Z,10Z,13Z)-hexadecatrienoyl-containing glycerolipid + 2 H2O <-> 2 reduced [2Fe-2S]-[ferredoxin] + a (7Z,10Z)-hexadecadienoyl-containing glycerolipid + O2  (cytosol)

7149. MNXR168871_c
   2 oxidized [2Fe-2S]-[ferredoxin] + (6Z)-hexadecenoyl-[ACP] + 2 H2O <-> 2 reduced [2Fe-2S]-[ferredoxin] + hexadecanoyl-[ACP] + O2  (cytosol)

7150. MNXR168905_c
   2 oxidized [2Fe-2S]-[ferredoxin] + 5-hexynoyl-[ACP] + 2 H2O <-> 2 reduced [2Fe-2S]-[ferredoxin] + 5-hexenoyl-[ACP] + O2  (cytosol)

7151. MNXR168906_c
   2 oxidized [2Fe-2S]-[ferredoxin] + 5-hexenoyl-[ACP] + 2 H2O <-> 2 reduced [2Fe-2S]-[ferredoxin] + hexanoyl-[ACP] + O2  (cytosol)

7152. MNXR168934_c
   2 oxidized [2Fe-2S]-[ferredoxin] + a 1-acyl-2-[(7Z)-hexadecenoyl]-glycerolipid + 2 H2O <-> 2 reduced [2Fe-2S]-[ferredoxin] + a 1-acyl-2-hexadecanoyl-glycerolipid + O2  (cytosol)

7153. MNXR168935_c
   2 oxidized [2Fe-2S]-[ferredoxin] + a 1-acyl-2-[(3E)-hexadec-3-enoyl]-glycerolipid + 2 H2O <-> 2 reduced [2Fe-2S]-[ferredoxin] + a 1-acyl-2-hexadecanoyl-glycerolipid + O2  (cytosol)

7154. MNXR168936_c
   2 oxidized [2Fe-2S]-[ferredoxin] + a 1-acyl-2-[(9Z)-hexadecenoyl]-glycerolipid + 2 H2O <-> 2 reduced [2Fe-2S]-[ferredoxin] + a 1-acyl-2-hexadecanoyl-glycerolipid + O2  (cytosol)

7155. MNXR168937_c
   2 oxidized [2Fe-2S]-[ferredoxin] + a 1-[(9Z)-octadecenoyl]-2-acyl-glycerolipid + 2 H2O <-> 2 reduced [2Fe-2S]-[ferredoxin] + 1-octadecanoyl 2-acyl-glycerolipid + O2  (cytosol)

7156. MNXR168938_c
   2 oxidized [2Fe-2S]-[ferredoxin] + a 1-[(9Z,12Z)-octadecdienoyl]-2-acyl-glycerolipid + 2 H2O <-> 2 reduced [2Fe-2S]-[ferredoxin] + a 1-[(9Z)-octadecenoyl]-2-acyl-glycerolipid + O2  (cytosol)

7157. MNXR168939_c
   2 oxidized [2Fe-2S]-[ferredoxin] + a 1-[(6Z,9Z,12Z)-octadectrienoyl]-2-acyl-glycerolipid + 2 H2O <-> 2 reduced [2Fe-2S]-[ferredoxin] + a 1-[(9Z,12Z)-octadecdienoyl]-2-acyl-glycerolipid + O2  (cytosol)

7158. MNXR168940_c
   2 oxidized [2Fe-2S]-[ferredoxin] + a 1-[(9Z,12Z,15Z)-octadectrienoyl]-2-acyl-glycerolipid + 2 H2O <-> 2 reduced [2Fe-2S]-[ferredoxin] + a 1-[(9Z,12Z)-octadecdienoyl]-2-acyl-glycerolipid + O2  (cytosol)

7159. MNXR168941_c
   2 oxidized [2Fe-2S]-[ferredoxin] + a 1-[(6Z,9Z,12Z,15Z)-octadectetraenoyl]-2-acyl-glycerolipid + 2 H2O <-> 2 reduced [2Fe-2S]-[ferredoxin] + a 1-[(6Z,9Z,12Z)-octadectrienoyl]-2-acyl-glycerolipid + O2  (cytosol)

7160. MNXR168968_c
   2 oxidized [2Fe-2S]-[ferredoxin] + 2 formate + NAD(+) <-> NADH + 2 reduced [2Fe-2S]-[ferredoxin] + 2 CO2  (cytosol)

7161. MNXR168969_c
   2 NADH + 2 oxidized [2Fe-2S]-[ferredoxin] + (E)-caffeoyl-CoA <-> 2 reduced [2Fe-2S]-[ferredoxin] + hydrocaffeoyl-CoA + 2 NAD(+)  (cytosol)

7162. MNXR168970_c
   2 NADH + 2 oxidized [2Fe-2S]-[ferredoxin] + (2E)-butenoyl-CoA <-> 2 reduced [2Fe-2S]-[ferredoxin] + butanoyl-CoA + 2 NAD(+)  (cytosol)

7163. MNXR168971_c
   2 NADH + 2 oxidized [2Fe-2S]-[ferredoxin] + pyruvate <-> 2 reduced [2Fe-2S]-[ferredoxin] + lactate + 2 NAD(+)  (cytosol)

7164. MNXR168974_c
   2 oxidized [2Fe-2S]-[ferredoxin] + 2 NADPH + NAD(+) <-> NADH + 2 reduced [2Fe-2S]-[ferredoxin] + 2 NADP(+)  (cytosol)

7165. MNXR169099_c
   2 oxidized [2Fe-2S]-[ferredoxin] + epothilone A + H2O <-> 2 reduced [2Fe-2S]-[ferredoxin] + O2 + epothilone C  (cytosol)

7166. MNXR169100_c
   2 oxidized [2Fe-2S]-[ferredoxin] + epothilone B + H2O <-> 2 reduced [2Fe-2S]-[ferredoxin] + epothilone D + O2  (cytosol)

7167. MNXR169148_c
   2 oxidized [2Fe-2S]-[ferredoxin] + red chlorophyll catabolite <-> 2 reduced [2Fe-2S]-[ferredoxin] + pheophorbide a + O2  (cytosol)

7168. MNXR169152_c
   2 oxidized [2Fe-2S]-[ferredoxin] + epoxypheophorbide a + H2O <-> 2 reduced [2Fe-2S]-[ferredoxin] + pheophorbide a + O2  (cytosol)

7169. MNXR169302_c
   2 oxidized [2Fe-2S]-[ferredoxin] + protochlorophyllide a <-> 2 reduced [2Fe-2S]-[ferredoxin] + 3,8-divinyl protochlorophyllide a  (cytosol)

7170. MNXR169303_c
   2 oxidized [2Fe-2S]-[ferredoxin] + chlorophyllide a <-> 2 reduced [2Fe-2S]-[ferredoxin] + 3,8-divinyl chlorophyllide a  (cytosol)

7171. MNXR169308_c
   2 oxidized [2Fe-2S]-[ferredoxin] + ADP + bacteriochlorophyllide g + phosphate <-> 2 reduced [2Fe-2S]-[ferredoxin] + 3,8-divinyl chlorophyllide a + ATP + H2O  (cytosol)

7172. MNXR169314_c
   2 oxidized [2Fe-2S]-[ferredoxin] + ADP + bacteriochlorophyllide a + phosphate <-> 2 reduced [2Fe-2S]-[ferredoxin] + ATP + 3-acetyl-3-devinylchlorophyllide a + H2O  (cytosol)

7173. MNXR169315_c
   2 oxidized [2Fe-2S]-[ferredoxin] + ADP + 3-deacetyl-3-(1-hydroxyethyl)bacteriochlorophyllide a + phosphate <-> 2 reduced [2Fe-2S]-[ferredoxin] + 3-devinyl-3-(1-hydroxyethyl)chlorophyllide a + ATP + H2O  (cytosol)

7174. MNXR169334_c
   2 oxidized [2Fe-2S]-[ferredoxin] + dTDP-4-dehydro-2,3,6-trideoxy-alpha-D-hexopyranose + H2O <-> 2 reduced [2Fe-2S]-[ferredoxin] + dTDP-4-dehydro-2,6-dideoxy-alpha-D-glucose  (cytosol)

7175. MNXR169357_c
   2 oxidized [2Fe-2S]-[ferredoxin] + (5R,6S)-5,6-epoxi-beta-cryptoxanthin + H2O <-> 2 reduced [2Fe-2S]-[ferredoxin] + beta-cryptoxanthin + O2  (cytosol)

7176. MNXR169360_c
   2 oxidized [2Fe-2S]-[ferredoxin] + 2-hydroxyspheroidene + H2O <-> 2 reduced [2Fe-2S]-[ferredoxin] + spheroidene + O2  (cytosol)

7177. MNXR169361_c
   2 oxidized [2Fe-2S]-[ferredoxin] + 2,2-dihydroxyspheroidene + H2O <-> 2 reduced [2Fe-2S]-[ferredoxin] + 2-hydroxyspheroidene + O2  (cytosol)

7178. MNXR169362_c
   2 oxidized [2Fe-2S]-[ferredoxin] + 2-hydroxyspirilloxanthin + H2O <-> 2 reduced [2Fe-2S]-[ferredoxin] + spirilloxanthin + O2  (cytosol)

7179. MNXR169363_c
   2 oxidized [2Fe-2S]-[ferredoxin] + 2,2-dihydroxyspirilloxanthin + H2O <-> 2 reduced [2Fe-2S]-[ferredoxin] + 2-hydroxyspirilloxanthin + O2  (cytosol)

7180. MNXR169364_c
   2 oxidized [2Fe-2S]-[ferredoxin] + 2'-hydroxy-2-oxospirilloxanthin + H2O <-> 2 reduced [2Fe-2S]-[ferredoxin] + 2-oxospirilloxanthin + O2  (cytosol)

7181. MNXR169365_c
   2 oxidized [2Fe-2S]-[ferredoxin] + 2',2'-dihydroxy-2-oxospirilloxanthin + H2O <-> 2 reduced [2Fe-2S]-[ferredoxin] + 2'-hydroxy-2-oxospirilloxanthin + O2  (cytosol)

7182. MNXR169423_c
   (25R)-3-oxocholest-4-en-26-oate + 6 oxidized [2Fe-2S]-[ferredoxin] + 4 H2O <-> 6 reduced [2Fe-2S]-[ferredoxin] + 3 O2 + cholest-4-en-3-one  (cytosol)

7183. MNXR169462_c
   6 oxidized [2Fe-2S]-[ferredoxin] + biliverdin IXalpha + CO + Fe(2+) + 3 H2O <-> 6 reduced [2Fe-2S]-[ferredoxin] + heme b + 3 O2  (cytosol)

7184. MNXR169487_c
   2 oxidized [2Fe-2S]-[ferredoxin] + 1alpha-hydroxytestosterone + H2O <-> 2 reduced [2Fe-2S]-[ferredoxin] + testosterone + O2  (cytosol)

7185. MNXR169544_c
   2 oxidized [2Fe-2S]-[ferredoxin] + calcidiol + H2O <-> 2 reduced [2Fe-2S]-[ferredoxin] + calciol + O2  (cytosol)

7186. MNXR169545_c
   2 oxidized [2Fe-2S]-[ferredoxin] + calcitriol + H2O <-> 2 reduced [2Fe-2S]-[ferredoxin] + calcidiol + O2  (cytosol)

7187. MNXR169560_c
   2 oxidized [2Fe-2S]-[ferredoxin] + 1alpha-hydroxyandrost-4-ene-3,17-dione + H2O <-> 2 reduced [2Fe-2S]-[ferredoxin] + androst-4-ene-3,17-dione + O2  (cytosol)

7188. MNXR169709_c
   6 oxidized [2Fe-2S]-[ferredoxin] + (25S)-3-oxocholest-4-en-26-oate + 4 H2O <-> 6 reduced [2Fe-2S]-[ferredoxin] + 3 O2 + cholest-4-en-3-one  (cytosol)

7189. MNXR169710_c
   2 oxidized [2Fe-2S]-[ferredoxin] + (25S)-3-oxocholest-4-en-26-al + 2 H2O <-> 2 reduced [2Fe-2S]-[ferredoxin] + (25S)-3-oxocholest-4-en-26-ol + O2  (cytosol)

7190. MNXR169711_c
   2 oxidized [2Fe-2S]-[ferredoxin] + (25S)-3-oxocholest-4-en-26-oate + H2O <-> 2 reduced [2Fe-2S]-[ferredoxin] + (25S)-3-oxocholest-4-en-26-al + O2  (cytosol)

7191. MNXR169714_c
   2 oxidized [2Fe-2S]-[ferredoxin] + benzyl alcohol + H2O <-> 2 reduced [2Fe-2S]-[ferredoxin] + O2 + toluene  (cytosol)

7192. MNXR169715_c
   2 oxidized [2Fe-2S]-[ferredoxin] + 4-methylbenzyl alcohol + H2O <-> 2 reduced [2Fe-2S]-[ferredoxin] + p-xylene + O2  (cytosol)

7193. MNXR169716_c
   2 oxidized [2Fe-2S]-[ferredoxin] + 3-methylbenzyl alcohol + H2O <-> 2 reduced [2Fe-2S]-[ferredoxin] + m-xylene + O2  (cytosol)

7194. MNXR169717_c
   2 oxidized [2Fe-2S]-[ferredoxin] + 4-isopropylbenzyl alcohol + H2O <-> 2 reduced [2Fe-2S]-[ferredoxin] + O2 + p-cymene  (cytosol)

7195. MNXR169726_c
   2 oxidized [2Fe-2S]-[ferredoxin] + pravastatin lactone + H2O <-> 2 reduced [2Fe-2S]-[ferredoxin] + mevastatin + O2  (cytosol)

7196. MNXR169824_c
   2 oxidized [2Fe-2S]-[ferredoxin] + butyl formate + N-(2,6-diethylphenyl)-2-chloroacetamide + H2O <-> 2 reduced [2Fe-2S]-[ferredoxin] + butachlor + O2  (cytosol)

7197. MNXR169825_c
   2 oxidized [2Fe-2S]-[ferredoxin] + N-(2,6-diethylphenyl)-2-chloroacetamide + methyl formate + H2O <-> 2 reduced [2Fe-2S]-[ferredoxin] + alachlor + O2  (cytosol)

7198. MNXR169826_c
   2 oxidized [2Fe-2S]-[ferredoxin] + N-(2-ethyl-6-methylphenyl)-2-chloroacetamide + ethyl formate + H2O <-> 2 reduced [2Fe-2S]-[ferredoxin] + acetochlor + O2  (cytosol)

7199. MNXR170084_c
   2 oxidized [2Fe-2S]-[ferredoxin] + chlorophyll a + H2O <-> 2 reduced [2Fe-2S]-[ferredoxin] + 7(1)-hydroxychlorophyll a  (cytosol)

7200. MNXR170438_c
   2 oxidized [2Fe-2S]-[ferredoxin] + coenzyme M + coenzyme B <-> 2 reduced [2Fe-2S]-[ferredoxin] + coenzyme M-coenzyme B heterodisulfide  (cytosol)

7201. MNXR170570_c
   2 oxidized [2Fe-2S]-[ferredoxin] + 2 H2 + coenzyme M-coenzyme B heterodisulfide <-> 2 reduced [2Fe-2S]-[ferredoxin] + coenzyme M + coenzyme B  (cytosol)

7202. MNXR170571_c
   2 oxidized [2Fe-2S]-[ferredoxin] + coenzyme M-coenzyme B heterodisulfide + 2 formate <-> 2 reduced [2Fe-2S]-[ferredoxin] + 2 CO2 + coenzyme M + coenzyme B  (cytosol)

7203. MNXR170764_c
   2 oxidized [2Fe-2S]-[ferredoxin] + omega-hydroxy-beta-dihydromenaquinone-9 + H2O <-> 2 reduced [2Fe-2S]-[ferredoxin] + beta-dihydromenaquinone-9 + O2  (cytosol)

7204. MNXR170765_c
   2 oxidized [2Fe-2S]-[ferredoxin] + rhizobitoxine + 2 H2O <-> 2 reduced [2Fe-2S]-[ferredoxin] + O2 + dihydrorhizobitoxine  (cytosol)

7205. MNXR170781_c
   6 oxidized [2Fe-2S]-[ferredoxin] + a Delta(14) steroid + formate + 4 H2O <-> 6 reduced [2Fe-2S]-[ferredoxin] + a 14alpha-methyl steroid + 3 O2  (cytosol)

7206. MNXR170782_c
   6 oxidized [2Fe-2S]-[ferredoxin] + 4alpha-methyl-5alpha-ergosta-8,14,24(28)-trien-3beta-ol + formate + 4 H2O <-> 6 reduced [2Fe-2S]-[ferredoxin] + Obtusifoliol + 3 O2  (cytosol)

7207. MNXR170783_c
   6 oxidized [2Fe-2S]-[ferredoxin] + formate + 4,4-dimethyl-8,14-cholestadien-3beta-ol + 4 H2O <-> 6 reduced [2Fe-2S]-[ferredoxin] + 24,25-dihydrolanosterol + 3 O2  (cytosol)

7208. MNXR170834_c
   2 oxidized [2Fe-2S]-[ferredoxin] + 3,6-dichlorosalicylate + formaldehyde + H2O <-> 2 reduced [2Fe-2S]-[ferredoxin] + 3,6-dichloro-2-methoxybenzoate + O2  (cytosol)

7209. MNXR171105_c
   2 oxidized [2Fe-2S]-[ferredoxin] + 4-amino-5-hydroxy-3-all-trans-hexaprenylbenzoate + H2O <-> 2 reduced [2Fe-2S]-[ferredoxin] + 4-amino-3-all-trans-hexaprenylbenzoate + O2  (cytosol)

7210. MNXR171106_c
   4 oxidized [2Fe-2S]-[ferredoxin] + 3,4-dihydroxy-5-all-trans-hexaprenylbenzoate + NH4(+) + H2O <-> 4 reduced [2Fe-2S]-[ferredoxin] + 4-amino-5-hydroxy-3-all-trans-hexaprenylbenzoate + O2  (cytosol)

7211. MNXR171197_c
   4 oxidized [2Fe-2S]-[ferredoxin] + aureothin + 3 H2O <-> 4 reduced [2Fe-2S]-[ferredoxin] + 2 O2 + luteothin  (cytosol)